Pathway: Nitrogen cycle - Shouchella clausii
KEGG pathway bcl01310
Organism: Shouchella clausii (Prokaryotes > Bacteria > Bacilli > Shouchella)
Projected from a reference pathway through KEGG orthologs, so not all of it need apply to this organism.
Class: Pathway map

[Assimilatory nitrate reduction, nitrate => ammonia (module M00531, complete in this genome)]
1. Nitrate => Nitrite. Nitrite + Acceptor + H2O <=> Nitrate + Reduced acceptor (R00798, EC 1.7.99.-). Catalysed by nitrate reductase / nitrite oxidoreductase, alpha subunit: narG (ABC0715); nitrate reductase / nitrite oxidoreductase, beta subunit: narH (ABC0716); assimilatory nitrate reductase catalytic subunit: nasC (ABC1624); nitrate reductase gamma subunit: narI (ABC0718).
2. Nitrite => Ammonia. Ammonia + 3 NAD+ + 2 H2O <=> Nitrite + 3 NADH + 3 H+ (R00787, EC 1.7.1.4). Catalysed by nitrite reductase [NAD(P)H] small subunit: nasE (ABC1622); nitrite reductase [NAD(P)H] large subunit: nasD (ABC1621), nasB (ABC1623). Alternatively: Ammonia + 3 NADP+ + 2 H2O <=> Nitrite + 3 NADPH + 3 H+ (R00789, EC 1.7.1.4). Catalysed by nitrite reductase [NAD(P)H] small subunit: nasE; nitrite reductase [NAD(P)H] large subunit: nasD, nasB.

[Further reactions]
- Nitrate => Nitrite. Nitrate + Hydroquinone <=> Nitrite + Quinone + H2O (R09497, EC 1.7.5.1). Catalysed by nitrate reductase / nitrite oxidoreductase, alpha subunit: narG; nitrate reductase / nitrite oxidoreductase, beta subunit: narH; nitrate reductase gamma subunit: narI.

[Modules complete in this genome]
- Assimilatory nitrate reduction, nitrate => ammonia (M00531)
